One subsystem of Automatically generated model for Zebrafish-Full-het - Zebrafish-Full-het (SimonLammmm/ad-pd-retinoid), a genome-scale metabolic model of an organism or community that the file does not name: 7 reactions.
The model file names no subsystems; reactions are grouped by the subsystem or pathway that their identifiers have in BiGG, VMH, KEGG or MetaCyc, so a group may be only a fragment of its pathway.

reaction | equation | compartment | EC | gene rule | PMID
retinol:NAD+ oxidoreductase [cytosol] | Nicotinamide adenine dinucleotide + Retinol c <=> Nicotinamide adenine dinucleotide - reduced + proton + Retinal c | cytoplasm | 1.1.1.1 | - | -
Acyl-CoA:retinol O-acyltransferase [endoplasmic reticulum membrane] | Acyl-CoA [cytoplasm] + Retinol c [cytoplasm] => Coenzyme A [cytoplasm] + Retinyl ester [membrane] | several | 2.3.1.76 | - | -
all-trans-retinyl ester isomerohydrolase [plasma membrane] | H2O [cytoplasm] + Retinyl ester [membrane] => Fatty acid [cytoplasm] + Retinol cis 11 c [cytoplasm] | several | - | - | -
Retinol isomerase [cytosol] | Retinol c <=> Retinol cis 11 c | cytoplasm | 5.2.1.7 | - | -
retinol: NADP+ oxidoreductase [plasma membrane] | Nicotinamide adenine dinucleotide phosphate + Retinol c => Nicotinamide adenine dinucleotide phosphate - reduced + proton + Retinal c | cytoplasm | 1.1.1.62, 1.1.1.184 | - | -
11-cis-retinol: NADP+ oxidoreductase [endoplasmic reticulum] | Nicotinamide adenine dinucleotide phosphate + Retinol cis 11 c => Nicotinamide adenine dinucleotide phosphate - reduced + H+ + Retinal 11 cis c | endoplasmic reticulum lumen | 1.1.1.- | - | -
phosphatidylcholine:retinol O-acyltransferase [endoplasmic reticulum membrane] | Phosphatidylcholine [endoplasmic reticulum membrane] + Retinol c [cytoplasm] => Retinyl ester [membrane] + 1-Lysophosphatidylcholine [membrane] | several | 2.3.1.135 | - | -

Subsystem: VITAMIN A METABOLISM